Vitamin A metabolism in Lactobacillus reuteri I5007
Subsystem of AGORA2 Lactobacillus reuteri I5007, a genome-scale metabolic model of Lactobacillus reuteri I5007, version 2.01. It holds 4 reactions and 12 genes.
Reactions are grouped by the subsystem they have in other AGORA2 strains.

1. Retinol Dehydrogenase (All-Trans) (RDH1), EC 1.1.1.1, 1.1.1.105
   NAD+ + All-trans-Retinol <-> H+ + NADH + All-trans-Retinal  (cytoplasm)
   Genes: WP_016496568.1 or LRI_RS02045 or WP_003675082.1 or LRI_RS08145 or LRI_RS10140 or WP_003665087.1 or LRI_RS02315
   Rhea 21287; KEGG R02124; MetaNetX MNXR103439

2. Retinol Isomerase (11-Cis) (RETI1), EC 5.2.1.7
   All-trans-Retinol <-> 11-cis-retinol  (cytoplasm)
   Genes: WP_003667474.1 or WP_003665466.1 or WP_003674620.1
   MetaNetX MNXR104002

3. Long-Chain-Alcohol O-Fatty-Acyltransferase (HMR_6671), EC 2.3.1.75, 2.3.1.76, 2.3.1.135
   Palmitoyl-CoA (n-C16:0CoA) + 11-cis-retinol <-> 11-Cis-Retinyl-Palmitate + CoA  (cytoplasm)
   Genes: LRI_RS07730 or WP_016497052.1
   KEGG R08381

4. Acyl-CoA:retinol O-acyltransferase (RTNLAT)
   Acyl coenzyme A + All-trans-Retinol <-> Retinyl Ester + CoA + H+  (cytoplasm)
   Genes: LRI_RS07730 or WP_016497052.1

Genes: LRI_RS07730, WP_016497052.1, WP_016496568.1, LRI_RS02045, WP_003675082.1, LRI_RS08145, LRI_RS10140, WP_003665087.1, LRI_RS02315, WP_003667474.1, WP_003665466.1, WP_003674620.1